Carotenoid biosynthesis in Methylomonas koyamae
Subsystem of mko_add_c0_from_modelseed (xinlia/BuildGEM), a genome-scale metabolic model of Methylomonas koyamae. It holds 5 reactions.
The model file names no subsystems; reactions are grouped by the subsystem or pathway that their identifiers have in BiGG, VMH, KEGG or MetaCyc, so a group may be only a fragment of its pathway.

1. presqualene-diphosphate diphosphate-lyase (15-cis-4,4'-diapophytoene-forming), EC 2.5.1.96
   Presqualene diphosphate → PPi + H+ + Dehydrosqualene  (cytosol)

2. 4,4'-diapophytoene:FAD oxidoreductase, EC 1.3.8.2
   Dehydrosqualene → 6 H+ + 4,4'-Diaponeurosporene  (cytosol)

3. 4,4'-diaponeurosporene,AH2:oxygen 4-oxidoreductase, EC 1.14.99.44
   4,4'-Diaponeurosporene → 4,4'-Diaponeurosporenic acid  (cytosol)

4. 4,4'-diapophytoene:FAD oxidoreductase, EC 1.3.8.2
   FAD + 4,4'-Diaponeurosporene → (4E,6E,8E,10E,12E,14E,16E,18E,20E)-2,6,10,15,19,23-hexamethyltetracosa-2,4,6,8,10,12,14,16,18,20,22-undecaene + FADH2  (cytosol)

5. 4,4'-diapolycopene,AH2:oxygen oxidoreductase (4,4'-hydroxylating), EC 1.14.99.44
   4 O2 + 4 AH2 + (4E,6E,8E,10E,12E,14E,16E,18E,20E)-2,6,10,15,19,23-hexamethyltetracosa-2,4,6,8,10,12,14,16,18,20,22-undecaene → (2E,4E,6E,8E,10E,12E,14E,16E,18E,20E,22E)-2,6,10,15,19,23-hexamethyltetracosa-2,4,6,8,10,12,14,16,18,20,22-undecaenedial + 6 H2O + 4 A  (cytosol)